Path2Models BMID000000141437: Benzoate degradation
Organism: Arcobacter butzleri ED-1
2 reactions and 2 genes.
The model assigns no subsystems; reactions are grouped by the KEGG pathway of their KEGG reaction, so a group may be only a fragment of its pathway. Arrows are two-way because the pipeline did not curate directions.

- pyruvate + acetaldehyde ⇌ 4-hydroxy-2-oxopentanoate in the intracellular. 4-hydroxy-2-oxopentanoate pyruvate-lyase (acetaldehyde-forming) (EC 4.1.3.39), encoded by ABED_1386.
- (3E)-2-oxohex-3-enedioate ⇌ (3E)-2-oxohex-3-enedioate in the intracellular. R03966 (EC 5.3.2.-, 5.3.2.6), encoded by ABED_0771.

Genes: ABED_1386, ABED_0771